Lysine biosynthesis in an organism or community that the file does not name
Subsystem of CL_bin_27_pep (JianfengLiu1/Biohydrogen_GEMs_iMeta), a genome-scale metabolic model of an organism or community that the file does not name. It holds 3 reactions and 1 gene.
The model file names no subsystems; reactions are grouped by the subsystem or pathway that their identifiers have in BiGG, VMH, KEGG or MetaCyc, so a group may be only a fragment of its pathway.

reaction | equation | compartment | EC | gene rule | PMID
L-2,3,4,5-tetrahydrodipicolinate N2-acetyltransferase | Acetyl-CoA + H2O + 2,3,4,5-Tetrahydrodipicolinate <=> Coenzyme A + N-Acetyl-L-2-amino-6-oxopimelate | cytosol | 2.3.1.-, 2.3.1.89 | - | -
E N-acetyl-L,L-diaminopimelate aminotransferase | L-Glutamate + N-Acetyl-L-2-amino-6-oxopimelate <=> 2-Oxoglutarate + N6-Acetyl-LL-2,6-diaminoheptanedioate | cytosol | 2.6.1.- | CL_bin_27_GM000847 | -
N-acetyl-L,L-diaminopimelate deacetylase | H2O + N6-Acetyl-LL-2,6-diaminoheptanedioate <=> LL-2,6-Diaminoheptanedioate + Acetate | cytosol | 3.5.1.47 | - | -